Starch and sucrose metabolism in an organism or community that the file does not name
Subsystem of ModelinRefCondition_suc6p (SystemsBioinformatics/cbmpy), a genome-scale metabolic model of an organism or community that the file does not name. It holds 3 reactions.
The model file names no subsystems; reactions are grouped by the subsystem or pathway that their identifiers have in BiGG, VMH, KEGG or MetaCyc, so a group may be only a fragment of its pathway.

- Glycerol 3-phosphate + ADPglucose → ADP + H+ + 2-(beta-D-Glucosyl)-sn-glycerol 3-phosphate in the cytosol. glucosylglycerol-phosphate synthase (EC 2.4.1.213), no gene assigned.
- H2O + 2-(beta-D-Glucosyl)-sn-glycerol 3-phosphate → Phosphate + 2-(beta-D-Glucosyl)-sn-glycerol in the cytosol. glucosylglycerol 3-phosphatase (EC 3.1.3.69), no gene assigned.
- H2O + Maltose → 2 D-Glucose in the cytosol. alpha-glucosidase (EC 3.2.1.20), no gene assigned.